One subsystem of mergedModel (LewisLabUCSD/celegans_reconciliation), a genome-scale metabolic model of Caenorhabditis elegans: 3 reactions and 1 gene.

1. GLCAASE4 c
   H2O + Chondroitin sulfate A (GalNAc4S-GlcA), degradation product 2 → Chondroitin sulfate A (GalNAc4S-GlcA), degradation product 3 + D-Glucuronate  (cytosol)
   Genes: Y105E8B.9 [WBGene00013693]
   Note: Synonyms: none
proteins: Y105E8B.9
citations:

2. RXN909 270 c
   H2O + Chondroitin sulfate D (GlcNAc6S-GlcA2S), degradation product 3 → Chondroitin sulfate D (GlcNAc6S-GlcA2S), degradation product 4 + D-Glucuronate  (cytosol)
   Genes: Y105E8B.9 [WBGene00013693]
   Note: Synonyms: none
proteins: Y105E8B.9
citations:

3. RXN909 271 c
   H2O + Chondroitin sulfate C (GalNAc6S-GlcA), degradation product 2 → Chondroitin sulfate C (GalNAc6S-GlcA), degradation product 3 + D-Glucuronate  (cytosol)
   Genes: Y105E8B.9 [WBGene00013693]
   Note: Synonyms: none
proteins: Y105E8B.9
citations:

Subsystem: Chondroitin sulfate degradation